. (ModelSEED/MicrobiomeNotebooks): Pentose phosphate pathway
Organism: Phocaeicola vulgatus ATCC 8482
13 reactions and 17 genes.
The model file names no subsystems; reactions are grouped by the subsystem or pathway that their identifiers have in BiGG, VMH, KEGG or MetaCyc, so a group may be only a fragment of its pathway.

reaction | equation | compartment | EC | gene rule | PMID
ATP:D-ribose 5-phosphotransferase | ATP + D-Ribose → ADP + H+ + ribose-5-phosphate | cytosol | 2.7.1.15 | FDDJJK_04345 or FDDJJK_13435 | -
D-ribose-5-phosphate aldose-ketose-isomerase | ribose-5-phosphate ⇌ D-Ribulose5-phosphate | cytosol | 5.3.1.6 | FDDJJK_11925 | -
D-Ribulose-5-phosphate 3-epimerase | D-Ribulose5-phosphate ⇌ D-Xylulose5-phosphate | cytosol | 5.1.3.1 | FDDJJK_00265 | -
Sedoheptulose-7-phosphate:D-glyceraldehyde-3-phosphate glycolaldehyde transferase | Glyceraldehyde3-phosphate + Sedoheptulose7-phosphate ⇌ ribose-5-phosphate + D-Xylulose5-phosphate | cytosol | 2.2.1.1 | FDDJJK_11930 or FDDJJK_01885 or FDDJJK_01890 | -
ATP:D-ribose-5-phosphate diphosphotransferase | ATP + ribose-5-phosphate ⇌ AMP + H+ + PRPP | cytosol | 2.7.6.1 | FDDJJK_18310 | -
ATP:2-dehydro-3-deoxy-D-gluconate 6-phosphotransferase | ATP + 2-keto-3-deoxygluconate → ADP + H+ + 2-Keto-3-deoxy-6-phosphogluconate | cytosol | 2.7.1.178, 2.7.1.45 | FDDJJK_05135 or FDDJJK_13695 or FDDJJK_15755 | -
2-dehydro-3-deoxy-D-gluconate-6-phosphate D-glyceraldehyde-3-phosphate-lyase | 2-Keto-3-deoxy-6-phosphogluconate → Pyruvate + Glyceraldehyde3-phosphate | cytosol | 4.1.2.-, 4.1.2.14 | FDDJJK_15760 | -
2-dehydro-3-deoxy-D-gluconate D-glyceraldehyde-lyase (pyruvate-forming) | 2-keto-3-deoxygluconate ⇌ Pyruvate + D-Glyceraldehyde | cytosol | 4.1.2.-, 4.1.2.51 | FDDJJK_15760 | -
sedoheptulose-7-phosphate:D-glyceraldehyde-3-phosphate glyceronetransferase | Glyceraldehyde3-phosphate + Sedoheptulose7-phosphate ⇌ D-fructose-6-phosphate + D-Erythrose4-phosphate | cytosol | 2.2.1.2 | FDDJJK_17195 | -
2-deoxy-D-ribose-5-phosphate acetaldehyde-lyase (D-glyceraldehyde-3-phosphate-forming) | deoxyribose-5-phosphate ⇌ Acetaldehyde + Glyceraldehyde3-phosphate | cytosol | 4.1.2.4 | FDDJJK_06285 | -
6-Phospho-D-glucono-1,5-lactone lactonohydrolase | H2O + 6-phospho-D-glucono-1-5-lactone → H+ + 6-Phospho-D-gluconate | cytosol | 3.1.1.31 | FDDJJK_14415 or FDDJJK_08835 or FDDJJK_14415 | -
6-Phospho-D-gluconate:NADP+ 2-oxidoreductase (decarboxylating) | NADP + 6-Phospho-D-gluconate → NADPH + CO2 + D-Ribulose5-phosphate | cytosol | 1.1.1.351, 1.1.1.44 | FDDJJK_14405 | -
Deoxyribokinase | ADP + H+ + deoxyribose-5-phosphate ⇌ ATP + Thyminose | cytosol | 2.7.1.15 | FDDJJK_04345 or FDDJJK_13435 | -